16bestgem Phaeodactylum tricornutum: docosahexaenoate biosynthesis III (6-desaturase, mammals)
Organism: Phaeodactylum tricornutum
7 reactions and 26 genes.

- (5Z,8Z,11Z,14Z,17Z)-3-oxodocosapentaenoyl-CoA + NAD(P)H + H+ → (3R,5Z,8Z,11Z,14Z,17Z)-3-hydroxydocosapentaenoyl-CoA + NAD(P)+ in the cytosol. RXN-13443, encoded by (PHATRDRAFT_20677) or (PHATR_10213) or (PHATRDRAFT_25360).
- (2E,7Z,10Z,13Z,16Z,19Z)-docosahexaenoyl-CoA + a reduced two electron carrier → (7Z,10Z,13Z,16Z,19Z)-docosapentaenoyl-CoA + an oxidized electron carrier in the cytosol. RXN-13445, encoded by (PHATR_46656) or (PHATRDRAFT_28009) or (PHATRDRAFT_54442).
- (9Z,12Z,15Z,18Z,21Z)-3-oxotetracosapentaenoyl-CoA + NADPH + H+ → (3R,9Z,12Z,15Z,18Z,21Z)-3-hydroxytetracosapentaenoyl-CoA + NADP+ in the cytosol. RXN-16129, encoded by (PHATRDRAFT_20677) or (PHATRDRAFT_25360) or (PHATR_10213).
- (2E,9Z,12Z,15Z,18Z,21Z)-tetracosahexaenoyl-CoA + NADPH + H+ → (9Z,12Z,15Z,18Z,21Z)-tetracosapentaenoyl-CoA + NADP+ in the cytosol. RXN-16131, encoded by (PHATRDRAFT_54442) or (PHATRDRAFT_28009) or (PHATR_46656).
- (6Z,9Z,12Z,15Z,18Z,21Z)-tetracosahexaenoyl-CoA + dioxygen → (2E,6Z,9Z,12Z,15Z,18Z,21Z)-tetracosaheptaenoyl-CoA + hydrogen peroxide in the cytosol. precursor of oxidase acyl-coa oxidase, encoded by (PHATRDRAFT_19979) or (PHATRDRAFT_41969) or (PHATRDRAFT_47123).
- (2E,6Z,9Z,12Z,15Z,18Z,21Z)-tetracosaheptaenoyl-CoA + H2O → (3S,6Z,9Z,12Z,15Z,18Z,21Z)-3-hydroxytetracosahexaenoyl-CoA in the cytosol. peroxisomal bifunctional enzyme, encoded by (PHATRDRAFT_55192) or (PHATRDRAFT_55069) or (PHATRDRAFT_35240) or (PHATRDRAFT_43519) or (PHATR_28068) or (PHATRDRAFT_54528) or (PHATRDRAFT_55192 and PHATRDRAFT_54494 and PHATRDRAFT_11811) or (PHATRDRAFT_11811) or (PHATRDRAFT_18064) or (PHATRDRAFT_54494) or (PHATRDRAFT_41928) or (PHATRDRAFT_48971) or (PHATRDRAFT_3061) or (PHATRDRAFT_40988) or (PHATRDRAFT_bd371).
- (6Z,9Z,12Z,15Z,18Z,21Z)-3-oxotetracosahexaenoyl-CoA + CoA → (4Z,7Z,10Z,13Z,16Z,19Z)-docosahexaenoyl-CoA + acetyl-CoA in the cytosol. beta-ketoacyl-CoA thiolase, encoded by (PHATR_28068) or (PHATRDRAFT_35240) or (PHATRDRAFT_41969) or (PHATRDRAFT_45947) or (PHATRDRAFT_23913) or (PHATRDRAFT_47942).